Cyanoamino acid metabolism in Chloroherpeton thalassium (strain ATCC 35110 / GB-78)
Subsystem of Path2Models BMID000000141337, a genome-scale metabolic model of Chloroherpeton thalassium (strain ATCC 35110 / GB-78). It holds 3 reactions and 10 genes.
The model assigns no subsystems; reactions are grouped by the KEGG pathway of their KEGG reaction, so a group may be only a fragment of its pathway. Arrows are two-way because the pipeline did not curate directions.

1. 5,10-Methylenetetrahydrofolate:glycine hydroxymethyltransferase, EC 2.1.2.1
   (6R)-5,10-methylenetetrahydrofolate + H2O + glycine <=> L-serine + (6S)-5,6,7,8-tetrahydrofolate  (intracellular)
   Genes: Ctha_1957 or Ctha_0507 or MetaCyc_GHTO_1997_MONOMER

2. L-Asparagine amidohydrolase, EC 3.5.1.1, 3.5.1.38, 3.5.5.4
   NH4(+) + L-aspartate(1-) <=> L-asparagine zwitterion + H2O  (intracellular)
   Genes: Ctha_0249 or Ctha_0361 or Ctha_2023 or Ctha_2582 or MetaCyc_GHTO_251_MONOMER

3. L-aspartate:ammonia ligase (AMP-forming), EC 6.3.1.1, 6.3.5.4
   H(+) + diphosphate(3-) + AMP + L-asparagine zwitterion <=> NH4(+) + ATP + L-aspartate(1-)  (intracellular)
   Genes: Ctha_0249 or Ctha_0361 or Ctha_2023 or Ctha_2582 or MetaCyc_GHTO_2063_MONOMER or MetaCyc_GHTO_363_MONOMER